Cardiolipin Biosynthesis CL(i-14:0/19:0/22:0/a-25:0) (PW247443)

Organism: Homo sapiens
Category: Metabolic

Reactions among these elements:
1. Dihydroxyacetone phosphate + NADH => Glycerol 3-phosphate + NAD; catalysed by Glycerol-3-phosphate dehydrogenase [NAD(+)], cytoplasmic (GPD1)
2. Isotetradecanoyl-CoA + Glycerol 3-phosphate => Coenzyme A + LysoPA(i-14:0/0:0); catalysed by Glycerol-3-phosphate acyltransferase (GPAM)

Proteins:
Glycerol-3-phosphate dehydrogenase [NAD(+)], cytoplasmic (GPD1, P21695); 1-Acyl-sn-glycerol-3-phosphate acyltransferase epsilon (AGPAT5, Q9NUQ2); Phosphatidate cytidylyltransferase 2 (CDS2, O95674); CDP-diacylglycerol--glycerol-3-phosphate 3-phosphatidyltransferase, mitochondrial (PGS1, Q32NB8); Phosphatidylglycerophosphatase and protein-tyrosine phosphatase 1 (PTPMT1, Q8WUK0); Cardiolipin synthase (CRLS1, Q9UJA2); Glycerol-3-phosphate acyltransferase

Genes in the diagram:
GPAM

Metabolites:
Coenzyme A; Cytidine monophosphate; Cytidine triphosphate; Dihydroxyacetone phosphate; Glycerol 3-phosphate; Hydrogen Ion; Isotetradecanoyl-CoA; LysoPA(i-14:0/0:0); NAD; NADH; Nonadecanoyl-CoA; PG(16:0/16:0); Phosphate; Pyrophosphate; Water

Summary:
Cardiolipin (CL) is an important component of the inner mitochondrial membrane where it constitutes about 20% of the total lipid composition. It is essential for the optimal function of numerous enzymes that are involved in mitochondrial energy metabolism (Wikipedia). Cardiolipin biosynthesis occurs mainly in the mitochondria, but there also exists an alternative synthesis route for CDP-diacylglycerol that takes place in the endoplasmic reticulum. This second route may supplement this pathway. All membrane-localized enzymes are coloured dark green in the image. First, dihydroxyacetone phosphate (or glycerone phosphate) from glycolysis is used by the cytosolic enzyme glycerol-3-phosphate dehydrogenase [NAD(+)] to synthesize sn-glycerol 3-phosphate. Second, the mitochondrial outer membrane enzyme glycerol-3-phosphate acyltransferase esterifies an acyl-group to the sn-1 position of sn-glycerol 3-phosphate to form 1-acyl-sn-glycerol 3-phosphate (lysophosphatidic acid or LPA). Third, the enzyme 1-acyl-sn-glycerol-3-phosphate acyltransferase converts LPA into phosphatidic acid (PA or 1,2-diacyl-sn-glycerol 3-phosphate) by esterifying an acyl-group to the sn-2 position of the glycerol backbone. PA is then transferred to the inner mitochondrial membrane to continue cardiolipin synthesis. Fourth, magnesium-dependent phosphatidate cytidylyltransferase catalyzes the conversion of PA into CDP-diacylglycerol. Fifth, CDP-diacylglycerol--glycerol-3-phosphate 3-phosphatidyltransferase synthesizes phosphatidylglycerophosphate (PGP). Sixth, phosphatidylglycerophosphatase and protein-tyrosine phosphatase dephosphorylates PGP to form phosphatidylglycerol (PG). Last, cardiolipin synthase catalyzes the synthesis of cardiolipin by transferring a phosphatidyl group from a second CDP-diacylglycerol to PG. It requires a divalent metal cation cofactor.

References:
PMID 16678169, PMID 21173190, PMID 22409430, PMID 18238778